GCA_000026225.1 (dienerlab/2026_strain_course): acetoacetate degradation (to acetyl CoA)
Organism: an organism or community that the file does not name
22 reactions and 9 genes.

reaction | equation | compartment | EC | gene rule | PMID
rxn00598_c0: Succinyl-CoA:acetyl-CoA C-acyltransferase | CoA + 3-Oxoadipyl-CoA -> Acetyl-CoA + Succinyl-CoA | cytosol | 2.3.1.16, 2.3.1.9 | CU928158_2_1505 or CU928158_2_1539 or CU928158_2_2641 or CU928158_2_3449 or CU928158_2_759 or CU928158_2_870 | -
rxn00178_c0: Acetyl-CoA:acetyl-CoA C-acetyltransferase | 2 Acetyl-CoA <-> CoA + Acetoacetyl-CoA | cytosol | 2.3.1.16, 2.3.1.9 | CU928158_2_1505 or CU928158_2_1539 or CU928158_2_2641 or CU928158_2_3449 or CU928158_2_759 or CU928158_2_870 | -
rxn00990_c0: Acetoacetyl-CoA:acetate CoA-transferase | Acetate + Acetoacetyl-CoA <-> Acetyl-CoA + Acetoacetate | cytosol | 2.8.3.1, 2.8.3.8 | (CU928158_2_4030 or CU928158_2_873) and CU928158_2_872 | -
rxn00676_c0: acetyl-CoA:propanoyl-CoA 2-C-acetyltransferase | Acetyl-CoA + Propionyl-CoA <-> CoA + 2-Methylacetoacetyl-CoA | cytosol | 2.3.1.16, 2.3.1.9 | CU928158_2_1505 or CU928158_2_1539 or CU928158_2_2641 or CU928158_2_3449 or CU928158_2_759 or CU928158_2_870 | -
rxn00874_c0: butanoyl-CoA:acetyl-CoA C-butanoyltransferase | Acetyl-CoA + Butyryl-CoA <-> CoA + 3-Oxohexanoyl-CoA | cytosol | 2.3.1.16, 2.3.1.9 | CU928158_2_1505 or CU928158_2_1539 or CU928158_2_2641 or CU928158_2_3449 or CU928158_2_759 or CU928158_2_870 | -
rxn02680_c0: Octanoyl-CoA:acetyl-CoA C-acyltransferase | Acetyl-CoA + Octanoyl-CoA <-> CoA + 3-Oxodecanoyl-CoA | cytosol | 2.3.1.16, 2.3.1.9 | CU928158_2_1505 or CU928158_2_1539 or CU928158_2_2641 or CU928158_2_3449 or CU928158_2_759 or CU928158_2_870 | -
rxn02804_c0: myristoyl-CoA:acetylCoA C-myristoyltransferase | Acetyl-CoA + Myristoyl-CoA <-> CoA + 3-Oxopalmitoyl-CoA | cytosol | 2.3.1.16, 2.3.1.9 | CU928158_2_1505 or CU928158_2_1539 or CU928158_2_2641 or CU928158_2_3449 or CU928158_2_759 or CU928158_2_870 | -
rxn03243_c0: Decanoyl-CoA:acetyl-CoA C-acyltransferase | Acetyl-CoA + Decanoyl-CoA <-> CoA + 3-Oxododecanoyl-CoA | cytosol | 2.3.1.16, 2.3.1.9 | CU928158_2_1505 or CU928158_2_1539 or CU928158_2_2641 or CU928158_2_3449 or CU928158_2_759 or CU928158_2_870 | -
rxn03248_c0: Hexanoyl-CoA:acetyl-CoA C-acyltransferase | Acetyl-CoA + Hexanoyl-CoA <-> CoA + 3-Oxooctanoyl-CoA | cytosol | 2.3.1.16, 2.3.1.9 | CU928158_2_1505 or CU928158_2_1539 or CU928158_2_2641 or CU928158_2_3449 or CU928158_2_759 or CU928158_2_870 | -
rxn03796_c0: rxn03796 | CoA + Benzoyl acetyl-CoA <-> H+ + Acetyl-CoA + Benzoyl-CoA | cytosol | 2.3.1.16, 2.3.1.9 | CU928158_2_1505 or CU928158_2_1539 or CU928158_2_2641 or CU928158_2_3449 or CU928158_2_759 or CU928158_2_870 | -
rxn05831_c0: Acyl-CoA:acetyl-CoA C-acyltransferase | Acetyl-CoA + Acyl-CoA <-> CoA + 3-Oxoacyl-CoA | cytosol | 2.3.1.16, 2.3.1.9 | CU928158_2_1505 or CU928158_2_1539 or CU928158_2_2641 or CU928158_2_3449 or CU928158_2_759 or CU928158_2_870 | -
rxn06510_c0: Lauroyl-CoA:acetyl-CoA C-acyltransferase | Acetyl-CoA + Lauroyl-CoA <-> CoA + 3-Oxotetradecanoyl-CoA | cytosol | 2.3.1.16, 2.3.1.9 | CU928158_2_1505 or CU928158_2_1539 or CU928158_2_2641 or CU928158_2_3449 or CU928158_2_759 or CU928158_2_870 | -
rxn07681_c0: rxn07681 | Acetyl-CoA + OPC6-CoA <-> CoA + 3-Oxo-OPC8-CoA | cytosol | 2.3.1.16, 2.3.1.9 | CU928158_2_1505 or CU928158_2_1539 or CU928158_2_2641 or CU928158_2_3449 or CU928158_2_759 or CU928158_2_870 | -
rxn07685_c0: rxn07685 | Acetyl-CoA + OPC4-CoA <-> CoA + 3-Oxo-OPC6-CoA | cytosol | 2.3.1.16, 2.3.1.9 | CU928158_2_1505 or CU928158_2_1539 or CU928158_2_2641 or CU928158_2_3449 or CU928158_2_759 or CU928158_2_870 | -
rxn07689_c0: rxn07689 | Acetyl-CoA + (+)-7-Isojasmonic acid CoA <-> CoA + 3-Oxo-OPC4-CoA | cytosol | 2.3.1.16, 2.3.1.9 | CU928158_2_1505 or CU928158_2_1539 or CU928158_2_2641 or CU928158_2_3449 or CU928158_2_759 or CU928158_2_870 | -
rxn07727_c0: rxn07727 | Acetyl-CoA + (4Z,7Z,10Z,13Z,16Z,19Z)-Docosahexaenoyl-CoA <-> CoA + (6Z,9Z,12Z,15Z,18Z,21Z)-3-Oxotetracosahexa-6,9,12,15,18,21-enoyl-CoA | cytosol | 2.3.1.16, 2.3.1.9 | CU928158_2_1505 or CU928158_2_1539 or CU928158_2_2641 or CU928158_2_3449 or CU928158_2_759 or CU928158_2_870 | -
rxn07743_c0: rxn07743 | Acetyl-CoA + (4Z,7Z,10Z,13Z,16Z)-Docosapentaenoyl-CoA <-> CoA + (6Z,9Z,12Z,15Z,18Z)-3-Oxotetracosapenta-6,9,12,15,18-enoyl-CoA | cytosol | 2.3.1.16, 2.3.1.9 | CU928158_2_1505 or CU928158_2_1539 or CU928158_2_2641 or CU928158_2_3449 or CU928158_2_759 or CU928158_2_870 | -
rxn07880_c0: 7-methyl-3-oxo-6-octenoyl-CoA:acetyl-CoA C-acyltransferase | CoA + 7-Methyl-3-oxo-6-octenoyl-CoA <-> Acetyl-CoA + 5-Methylhex-4-enoyl-CoA | cytosol | 2.3.1.16, 2.3.1.9 | CU928158_2_1505 or CU928158_2_1539 or CU928158_2_2641 or CU928158_2_3449 or CU928158_2_759 or CU928158_2_870 | -
rxn07884_c0: 3-methylcrotonyl-CoA:acetyl-CoA C-acyltransferase | CoA + 5-Methyl-3-oxo-4-hexenoyl-CoA <-> H+ + Acetyl-CoA + Dimethylacryloyl-CoA | cytosol | 2.3.1.16, 2.3.1.9 | CU928158_2_1505 or CU928158_2_1539 or CU928158_2_2641 or CU928158_2_3449 or CU928158_2_759 or CU928158_2_870 | -
rxn00994_c0: Butanoyl-CoA:acetoacetate CoA-transferase | Butyryl-CoA + Acetoacetate <-> Acetoacetyl-CoA + Butyrate | cytosol | 2.8.3.9 | CU928158_2_872 and CU928158_2_873 | -
rxn03288_c0: acetyl-CoA C-acyltransferase, putative / 3-ketoacyl-CoA thiolase, putative | CoA + 3alpha,7alpha-Dihydroxy-5beta-24-oxocholestanoyl-CoA -> Propionyl-CoA + Chenodeoxyglycocholoyl-CoA | cytosol | 2.3.1.16, 2.3.1.9 | CU928158_2_1505 or CU928158_2_1539 or CU928158_2_2641 or CU928158_2_3449 or CU928158_2_759 or CU928158_2_870 | -
rxn08767_c0: 3-ketoacyl-CoA thiolase | CoA + 3-Oxostearoyl-CoA -> H+ + Acetyl-CoA + Palmitoyl-CoA | cytosol | 2.3.1.16, 2.3.1.9 | CU928158_2_1505 or CU928158_2_1539 or CU928158_2_2641 or CU928158_2_3449 or CU928158_2_759 or CU928158_2_870 | -